One subsystem of ML_bin_25_pep (JianfengLiu1/Biohydrogen_GEMs_iMeta), a genome-scale metabolic model of an organism or community that the file does not name: 5 reactions and 4 genes.
The model file names no subsystems; reactions are grouped by the subsystem or pathway that their identifiers have in BiGG, VMH, KEGG or MetaCyc, so a group may be only a fragment of its pathway.

1. Deoxycytidine kinase, EC 2.7.1.145, 2.7.1.213, 2.7.1.74
   ATP + Deoxycytidine -> ADP + DCMP + H+  (cytosol)
   Genes: ML_bin_25_GM000084 or ML_bin_25_GM000524

2. Deoxyinosine kinase
   ATP + Deoxyinosine -> ADP + DIMP C10H12N4O7P + H+  (cytosol)
   Genes: ML_bin_25_GM000961

3. Phosphoribosylformylglycinamidine synthase, EC 6.3.5.3
   ATP + N2-Formyl-N1-(5-phospho-D-ribosyl)glycinamide + L-Glutamine + H2O -> ADP + 2-(Formamido)-N1-(5-phospho-D-ribosyl)acetamidine + L-Glutamate + 2 H+ + Phosphate  (cytosol)
   Genes: ML_bin_25_GM001447

4. Phosphoribosylaminoimidazole synthetase, EC 6.3.3.1
   ATP + 2-(Formamido)-N1-(5-phospho-D-ribosyl)acetamidine -> ADP + 5-amino-1-(5-phospho-D-ribosyl)imidazole + H+ + Phosphate  (cytosol)

5. Uricase, EC 1.7.3.3
   2 H2O + O2 + Urate -> Allantoin + CO2 + Hydrogen peroxide  (cytosol)

Genes: ML_bin_25_GM000084, ML_bin_25_GM000524, ML_bin_25_GM000961, ML_bin_25_GM001447

Subsystem: Nucleotides and nucleic acids